Path2Models BMID000000140693: Naphthalene degradation
Organism: Roseiflexus sp. (strain RS-1)
2 reactions and 2 genes.
The model assigns no subsystems; reactions are grouped by the KEGG pathway of their KEGG reaction, so a group may be only a fragment of its pathway. Arrows are two-way because the pipeline did not curate directions.

1. 1-hydroxymethylnaphthalene:NAD+ oxidoreductase (MNXR16994_i), EC 1.1.1.1
   H(+) + NADH(2-) + 1-naphthaldehyde ⇌ (1-naphthyl)methanol + NAD(+)  (intracellular)
   Genes: RoseRS_0752 or RoseRS_3921

2. (2-naphthyl)methanol:NAD+ oxidoreductase (MNXR12173_i), EC 1.1.1.1, 1.1.1.90
   H(+) + NADH(2-) + 2-naphthaldehyde ⇌ (2-naphthyl)methanol + NAD(+)  (intracellular)
   Genes: RoseRS_0752 or RoseRS_3921